Path2Models BMID000000141852: Lipopolysaccharide biosynthesis
Organism: Blattabacterium sp. (Cryptocercus punctulatus) str. Cpu
2 reactions and 2 genes.
The model assigns no subsystems; reactions are grouped by the KEGG pathway of their KEGG reaction, so a group may be only a fragment of its pathway. Arrows are two-way because the pipeline did not curate directions.

1. 3-Deoxy-D-manno-octulosonate-8-phosphate 8-phosphohydrolase, EC 3.1.3.45
   phosphate + 3-deoxy-D-manno-octulosonate <=> 8-phosphonato-3-deoxy-D-manno-oct-2-ulosonate(3-) + H2O  (intracellular)
   Genes: BLBCPU_191

2. UDP-3-O-[(3R)-3-hydroxymyristoyl]-N-acetylglucosamine amidohydrolase, EC 3.5.1.108
   H2O + UDP-3-O-[(3R)-3-hydroxytetradecanoyl]-N-acetyl-alpha-D-glucosamine <=> UDP-3-O-[(3R)-3-hydroxytetradecanoyl]-D-glucosamine(1-) + acetate  (intracellular)
   Genes: BLBCPU_037